MODELRICHARDS 2016 (fcentler/microbialSim): Riboflavin, FMN, and FAD Metabolism
Organism: an organism or community that the file does not name
8 reactions and 4 genes.

- NADP + 5-Amino-6--5-phosphoribitylaminouracil ⇌ H+ + NADPH + 5-Amino-6--5-phosphoribosylaminouracil in the cytosol. 5-amino-6-(5-phosphoribitylamino)uracil:NADP+ 1'-oxidoreductase (EC 1.1.1.193), encoded by MMP1348.
- D-Ribulose5-phosphate → H+ + Formate + 3-4-dihydroxy-2-butanone4-phosphate in the cytosol. 3,4-Dihydroxy-2-butanone 4-phosphate synthase (EC 4.1.99.12), encoded by MMP0183.
- 4--1-D-Ribitylamino-5-aminouracil + 3-4-dihydroxy-2-butanone4-phosphate ⇌ H+ + 2 H2O + Phosphate + 6-7-Dimethyl-8--1-D-ribityllumazine in the cytosol. 6,7-Dimethyl-8-(1-D-ribityl)lumazine:6,7-dimethyl-8-(1-D-ribityl) (EC 2.5.1.9), encoded by MMP0050.
- 2 6-7-Dimethyl-8--1-D-ribityllumazine → 4--1-D-Ribitylamino-5-aminouracil + Riboflavin in the cytosol. 6,7-Dimethyl-8-(1-D-ribityl)lumazine:6,7-dimethyl-8-(1-D-ribityl) (EC 2.5.1.9), encoded by MMP0180.
- 3 H2O + GTP → H+ + Formate + PPi + 2,5-Diamino-6-(5'-phosphoribosylamino)-4-pyrimidineone in the cytosol. GTP 7,8-8,9-dihydrolase (pyrophosphate-forming) (EC 3.5.4.25), encoded by MMP0183.
- H+ + H2O + 2,5-Diamino-6-(5'-phosphoribosylamino)-4-pyrimidineone → NH3 + 5-Amino-6--5-phosphoribosylaminouracil in the cytosol. 2,5-Diamino-6-hydroxy-4-(5-phosphoribosylamino)-pyrimidine (EC 3.5.4.26), encoded by MMP1348.
- H2O + 5-Amino-6--5-phosphoribitylaminouracil → H+ + Phosphate + 4--1-D-Ribitylamino-5-aminouracil in the cytosol. pyrimidine phosphatase (EC 3.1.3.-), no gene assigned.
- ATP + FMN → PPi + FAD in the cytosol. ATP:FMN adenylyltransferase (EC 2.7.7.2), no gene assigned.

Genes: MMP0180, MMP1348, MMP0050, MMP0183